One subsystem of 61171.3 (emmamglass/ProbioticsAndWomensHealth), a genome-scale metabolic model of Holdemania filiformis: 10 reactions and 12 genes.
The model file names no subsystems; reactions are grouped by the subsystem or pathway that their identifiers have in BiGG, VMH, KEGG or MetaCyc, so a group may be only a fragment of its pathway.
Gene identifiers with a prefix, such as dein:DAAJ005_02060, appear to be sequence matches in KEGG and can belong to other species.

reaction | equation | compartment | EC | gene rule | PMID
5,6-dihydro-5-fluorouracil amidohydrolase | 5-Fluorodihydrouracil + H2O ⇌ 2-Fluoro-3-ureidopropionic acid + H+ | cytosol | 3.5.2.2 | dein:DAAJ005_02060 | -
5-fluorouridine:phosphate alpha-D-ribosyltransferase | Ribose 1-phosphate + 5-FU → 5-Fluorouridine + Phosphate | cytosol | 2.4.2.3 | atm:ANT_25940 or csr:Cspa_c46830 | -
ATP:5-fluorouridine 5'-phosphotransferase | ATP + 5-Fluorouridine ⇌ 5-Fluorouridine monophosphate + ADP + H+ | cytosol | 2.7.1.48 | aarg:Aargi30884_03790 or erb:A4V01_08945 | -
5'-deoxy-5-fluorocytidine aminohydrolase | 5'-Deoxy-5-fluorocytidine + H2O + H+ ⇌ Doxifluridine + NH3 | cytosol | 3.5.4.5 | eri:EEI45_05305 | -
6-Methylthiopurine 5'-Monophosphate Ribonucleotide:Diphosphate Phospho-D-Ribosyltransferase | 6-Methylmercaptopurine + PRPP ⇌ 6-Methylthioinosine-5'-monophosphate + PPi + H+ | cytosol | 2.4.2.8 | ciu:G4D55_19395 | -
6-Thioinosine 5'-Monophosphate:Diphosphate Phospho-D-Ribosyltransferase | Mercaptopurine + PRPP ⇌ 6-Thioinosine 5'-monophosphate + PPi + H+ | cytosol | 2.4.2.8 | ciu:G4D55_19395 | -
6-thioinosine 5'-monophosphate:NAD+ oxidoreductase | H2O + NAD + 6-Thioinosine 5'-monophosphate ⇌ 6-Thioxanthine 5'-monophosphate + NADH + H+ | cytosol | 1.1.1.205 | efal:FH779_13175 or lin:lin0179 | -
6-Thioxanthine 5'-Monophosphate:L-Glutamine Amido-Ligase (Amp-Forming) | 6-Thioxanthine 5'-monophosphate + H2O + ATP + L-Glutamine ⇌ 6-Thioguanosine monophosphate + PPi + AMP + L-Glutamate + 3 H+ | cytosol | 6.3.5.2 | elm:ELI_4243 or aarg:Aargi30884_13050 | -
6-Thioguanosine Monophosphate:Diphosphate Phospho-D-Ribosyltransferase | Thioguanine + PRPP ⇌ PPi + H+ + 6-Thioguanosine monophosphate | cytosol | 2.4.2.8 | ciu:G4D55_19395 | -
ATP:5-fluorodeoxyuridine 5'-phosphotransferase | Floxuridine + ATP ⇌ 5-Fluorodeoxyuridine monophosphate + ADP + H+ | cytosol | 2.7.1.21 | erl:AOC36_11055 | -

Subsystem: Drug metabolism - other enzymes